One subsystem of EMBL GEMs Acidaminococcus intestini RyC MR95, a genome-scale metabolic model of Acidaminococcus intestini RyC MR95: 3 reactions and 1 gene.
The model file names no subsystems; reactions are grouped by the subsystem or pathway that their identifiers have in BiGG, VMH, KEGG or MetaCyc, so a group may be only a fragment of its pathway.

1. 2 Methylprop 2 enoyl CoA  2 Methylbut 2 enoyl CoA, EC 4.2.1.17
   H2O + Trans-2-Methylbut-2-enoyl-CoA <=> (S)-3-Hydroxy-2-methylbutyryl-CoA  (cytosol)

2. 3 hydroxyacyl CoA dehydrogenase  2 Methylacetoacetyl CoA, EC 1.1.1.35
   NAD+ + (S)-3-Hydroxy-2-methylbutyryl-CoA <=> H+ + NADH + 2-Methyl-3-acetoacetyl-CoA  (cytosol)

3. 2-Methylacetyl-CoA thiolase, EC 2.3.1.9
   CoA + 2-Methyl-3-acetoacetyl-CoA => Acetyl-CoA + Propanoyl-CoA  (cytosol)
   Genes: NQ562_RS03535 [WP_009016121_1]

Subsystem: Valine, leucine and isoleucine degradation